Cardiolipin Biosynthesis CL(10:0/i-14:0/18:0/i-18:0) (SMP0181111, PW182803)

Organism: Homo sapiens
Category: Metabolite Pathway / Metabolic

Description:
Cardiolipin (CL) is an important component of the inner mitochondrial membrane where it constitutes about 20% of the total lipid composition. It is essential for the optimal function of numerous enzymes that are involved in mitochondrial energy metabolism (Wikipedia). Cardiolipin biosynthesis occurs mainly in the mitochondria, but there also exists an alternative synthesis route for CDP-diacylglycerol that takes place in the endoplasmic reticulum. This second route may supplement this pathway. All membrane-localized enzymes are coloured dark green in the image. First, dihydroxyacetone phosphate (or glycerone phosphate) from glycolysis is used by the cytosolic enzyme glycerol-3-phosphate dehydrogenase [NAD(+)] to synthesize sn-glycerol 3-phosphate. Second, the mitochondrial outer membrane enzyme glycerol-3-phosphate acyltransferase esterifies an acyl-group to the sn-1 position of sn-glycerol 3-phosphate to form 1-acyl-sn-glycerol 3-phosphate (lysophosphatidic acid or LPA). Third, the enzyme 1-acyl-sn-glycerol-3-phosphate acyltransferase converts LPA into phosphatidic acid (PA or 1,2-diacyl-sn-glycerol 3-phosphate) by esterifying an acyl-group to the sn-2 position of the glycerol backbone. PA is then transferred to the inner mitochondrial membrane to continue cardiolipin synthesis. Fourth, magnesium-dependent phosphatidate cytidylyltransferase catalyzes the conversion of PA into CDP-diacylglycerol. Fifth, CDP-diacylglycerol--glycerol-3-phosphate 3-phosphatidyltransferase synthesizes phosphatidylglycerophosphate (PGP). Sixth, phosphatidylglycerophosphatase and protein-tyrosine phosphatase dephosphorylates PGP to form phosphatidylglycerol (PG). Last, cardiolipin synthase catalyzes the synthesis of cardiolipin by transferring a phosphatidyl group from a second CDP-diacylglycerol to PG. It requires a divalent metal cation cofactor.

References:
PMID 16678169, PMID 21173190, PMID 22409430, PMID 18238778, PMID 16460752, PMID 24549054, PMID 7772607, PMID 14702039, PMID 17974005